Valine, leucine and isoleucine degradation in Limosilactobacillus fermentum
Subsystem of Lactobacillus fermentum strain NCC2970 (Tjmoutinho/Lactobacillus), a genome-scale metabolic model of Limosilactobacillus fermentum. It holds 6 reactions and 5 genes.
The model file names no subsystems; reactions are grouped by the subsystem or pathway that their identifiers have in BiGG, VMH, KEGG or MetaCyc, so a group may be only a fragment of its pathway.

- NAD + 2-methyl-3-hydroxy-butyryl-CoA <=> NADH + H+ + 2-Methylacetoacetyl-CoA in the cytosol. (2S,3S)-3-hydroxy-2-methylbutanoyl-CoA:NAD+ oxidoreductase (EC 1.1.1.178, 1.1.1.35), encoded by 1613__SBML_DOTpSBML_DOT__peg_._20 or 1613__SBML_DOTpSBML_DOT__peg_._20.
- Acetyl-CoA + Propionyl-CoA <=> CoA + 2-Methylacetoacetyl-CoA in the cytosol. acetyl-CoA:propanoyl-CoA 2-C-acetyltransferase (EC 2.3.1.16, 2.3.1.9), encoded by 1613__SBML_DOTpSBML_DOT__peg_._10 or 1613__SBML_DOTpSBML_DOT__peg_._1963.
- 2-Oxoglutarate + L-Isoleucine <=> L-Glutamate + 3MOP in the cytosol. L-Isoleucine:2-oxoglutarate aminotransferase (EC 2.6.1.42), encoded by 1613__SBML_DOTpSBML_DOT__peg_._1291 or 1613__SBML_DOTpSBML_DOT__peg_._1885.
- 2-Oxoglutarate + L-Valine <=> L-Glutamate + 3-Methyl-2-oxobutanoate in the cytosol. L-Valine:2-oxoglutarate aminotransferase (EC 2.6.1.42, 2.6.1.6), encoded by 1613__SBML_DOTpSBML_DOT__peg_._1291 or 1613__SBML_DOTpSBML_DOT__peg_._1885.
- 2-Oxoglutarate + L-Leucine <=> L-Glutamate + 4MOP in the cytosol. L-Leucine:2-oxoglutarate aminotransferase (EC 2.6.1.42, 2.6.1.6, 2.6.1.67), encoded by 1613__SBML_DOTpSBML_DOT__peg_._1291 or 1613__SBML_DOTpSBML_DOT__peg_._1885.
- 2-methyl-3-hydroxy-butyryl-CoA => H2O + Tiglyl-CoA in the cytosol. (2S,3S)-3-Hydroxy-2-methylbutanoyl-CoA hydro-liase (EC 4.2.1.17), no gene assigned.